blankName (saracardoso/Metabolic_Models): Fatty acid activation (cytosolic)
Organism: Homo sapiens
67 reactions and 17 genes.

reaction | equation | compartment | EC | gene rule | PMID
MAR00156 | AMP + butyryl-CoA + PPi <-> ATP + butyrate + CoA | cytosol | 6.2.1.2 | ACSM3 or ACSM2B or ACSM1 or ACSM5 or ACSM2A or ACSM4 | -
MAR00165 | AMP + pentanoyl-CoA + PPi <-> ATP + CoA + valeric acid | cytosol | 6.2.1.2 | ACSM3 or ACSM2B or ACSM1 or ACSM5 or ACSM2A or ACSM4 | -
MAR00168 | AMP + hexanoyl-CoA + PPi <-> ATP + CoA + hexanoic acid | cytosol | 6.2.1.2 | ACSM3 or ACSM2B or ACSM1 or ACSM5 or ACSM2A or ACSM4 | -
MAR00171 | AMP + heptanoyl-CoA + PPi -> ATP + CoA + heptylic acid | cytosol | 6.2.1.2 | ACSM3 or ACSM2B or ACSM1 or ACSM5 or ACSM2A or ACSM4 | - Closed in the default model.
MAR00174 | AMP + octanoyl-CoA + PPi <-> ATP + CoA + octanoic acid | cytosol | 6.2.1.2 | ACSM3 or ACSM2B or ACSM1 or ACSM5 or ACSM2A or ACSM4 | -
MAR00177 | AMP + nonanoyl-CoA + PPi -> ATP + CoA + nonanoic acid | cytosol | 6.2.1.2 | ACSM3 or ACSM2B or ACSM1 or ACSM5 or ACSM2A or ACSM4 | - Closed in the default model.
MAR00180 | AMP + decanoyl-CoA + PPi <-> ATP + CoA + decanoic acid | cytosol | 6.2.1.2 | ACSM3 or ACSM2B or ACSM1 or ACSM5 or ACSM2A or ACSM4 | -
MAR00184 | AMP + PPi + undecanoyl-CoA -> ATP + CoA + undecylic acid | cytosol | 6.2.1.2 | ACSM3 or ACSM2B or ACSM1 or ACSM5 or ACSM2A or ACSM4 | - Closed in the default model.
MAR00188 | AMP + lauroyl-CoA + PPi -> ATP + CoA + lauric acid | cytosol | 6.2.1.3 | ACSL4 or ACSBG1 or ACSL3 or ACSBG2 or SLC27A2 or ACSL1 or ACSL6 or ACSL5 or MEIKIN | - Closed in the default model.
MAR00192 | AMP + PPi + tridecanoyl-CoA <-> ATP + CoA + tridecylic acid | cytosol | 6.2.1.3 | ACSL4 or ACSBG1 or ACSL3 or ACSBG2 or SLC27A2 or ACSL1 or ACSL6 or ACSL5 or MEIKIN | -
MAR00196 | AMP + myristoyl-CoA + PPi -> ATP + CoA + myristic acid | cytosol | 6.2.1.3 | ACSL4 or ACSBG1 or ACSL3 or ACSBG2 or SLC27A2 or ACSL1 or ACSL6 or ACSL5 or MEIKIN | - Closed in the default model.
MAR00200 | (9E)-tetradecenoic acid + ATP + CoA -> (9E)-tetradecenoyl-CoA + AMP + PPi | cytosol | 6.2.1.3 | ACSL4 or ACSBG1 or ACSL3 or ACSBG2 or SLC27A2 or ACSL1 or ACSL6 or ACSL5 or MEIKIN | - Closed in the default model.
MAR00204 | (7Z)-tetradecenoic acid + ATP + CoA -> (7Z)-tetradecenoyl-CoA + AMP + PPi | cytosol | 6.2.1.3 | ACSL4 or ACSBG1 or ACSL3 or ACSBG2 or SLC27A2 or ACSL1 or ACSL6 or ACSL5 or MEIKIN | - Closed in the default model.
MAR00209 | 5-tetradecenoyl-CoA + AMP + PPi -> ATP + CoA + physeteric acid | cytosol | 6.2.1.3 | ACSL4 or ACSBG1 or ACSL3 or ACSBG2 or SLC27A2 or ACSL1 or ACSL6 or ACSL5 or MEIKIN | - Closed in the default model.
MAR00213 | AMP + pentadecanoyl-CoA + PPi <-> ATP + CoA + pentadecylic acid | cytosol | 6.2.1.3 | ACSL4 or ACSBG1 or ACSL3 or ACSBG2 or SLC27A2 or ACSL1 or ACSL6 or ACSL5 or MEIKIN | -
MAR00217 | AMP + palmitoyl-CoA + PPi -> ATP + CoA + palmitate | cytosol | 6.2.1.3 | ACSL4 or ACSBG1 or ACSL3 or ACSBG2 or SLC27A2 or ACSL1 or ACSL6 or ACSL5 or MEIKIN | 8584017, 10548543, 17379924, 17681178, 10548543 Closed in the default model.
MAR00226 | AMP + palmitoleoyl-CoA + PPi <-> ATP + CoA + palmitolate | cytosol | 6.2.1.3 | ACSL4 or ACSBG1 or ACSL3 or ACSBG2 or SLC27A2 or ACSL1 or ACSL6 or ACSL5 or MEIKIN | 8584017, 9784915, 10479480
MAR00233 | 7-hexadecenoyl-CoA + AMP + PPi <-> 7-palmitoleic acid + ATP + CoA | cytosol | 6.2.1.3 | ACSL4 or ACSBG1 or ACSL3 or ACSBG2 or SLC27A2 or ACSL1 or ACSL6 or ACSL5 or MEIKIN | -
MAR00237 | AMP + heptadecanoyl-CoA + PPi <-> ATP + CoA + margaric acid | cytosol | 6.2.1.3 | ACSL4 or ACSBG1 or ACSL3 or ACSBG2 or SLC27A2 or ACSL1 or ACSL6 or ACSL5 or MEIKIN | -
MAR00241 | (10Z)-heptadecenoic acid + ATP + CoA <-> (10Z)-heptadecenoyl-CoA + AMP + PPi | cytosol | 6.2.1.3 | ACSL4 or ACSBG1 or ACSL3 or ACSBG2 or SLC27A2 or ACSL1 or ACSL6 or ACSL5 or MEIKIN | -
MAR00245 | 9-heptadecenoyl-CoA + AMP + PPi -> 9-heptadecylenic acid + ATP + CoA | cytosol | 6.2.1.3 | ACSL4 or ACSBG1 or ACSL3 or ACSBG2 or SLC27A2 or ACSL1 or ACSL6 or ACSL5 or MEIKIN | - Closed in the default model.
MAR00249 | AMP + PPi + stearoyl-CoA -> ATP + CoA + stearate | cytosol | 6.2.1.3 | ACSL4 or ACSBG1 or ACOT2 or ACSL3 or ACSBG2 or SLC27A2 or ACSL1 or ACSL6 or ACOT4 or ACSL5 or MEIKIN | 8584017 Closed in the default model.
MAR00255 | (13Z)-octadecenoic acid + ATP + CoA -> (13Z)-octadecenoyl-CoA + AMP + PPi | cytosol | 6.2.1.3 | ACSL4 or ACSBG1 or ACSL3 or ACSBG2 or SLC27A2 or ACSL1 or ACSL6 or ACSL5 or MEIKIN | - Closed in the default model.
MAR00271 | (13Z)-octadecenoyl-CoA + AMP + PPi -> (7Z)-octadecenoic acid + ATP + CoA | cytosol | 6.2.1.3 | ACSL4 or ACSBG1 or ACSL3 or ACSBG2 or SLC27A2 or ACSL1 or ACSL6 or ACSL5 or MEIKIN | - Closed in the default model.
MAR00259 | AMP + cis-vaccenoyl-CoA + PPi <-> ATP + cis-vaccenic acid + CoA | cytosol | 6.2.1.3 | ACSL4 or ACSBG1 or ACSL3 or ACSBG2 or SLC27A2 or ACSL1 or ACSL6 or ACSL5 or MEIKIN | -
MAR00263 | ATP + CoA + oleate -> AMP + oleoyl-CoA + PPi | cytosol | 6.2.1.3 | ACSL4 or ACSBG1 or ACSL3 or ACSBG2 or SLC27A2 or ACSL1 or ACSL6 or ACSL5 or MEIKIN | 8584017 Closed in the default model.
MAR00267 | (9E)-octadecenoyl-CoA + AMP + PPi -> ATP + CoA + elaidate | cytosol | 6.2.1.3 | ACSL4 or ACSBG1 or ACSL3 or ACSBG2 or SLC27A2 or ACSL1 or ACSL6 or ACSL5 or MEIKIN | - Closed in the default model.
MAR00275 | (6Z,9Z)-octadecadienoic acid + ATP + CoA <-> (6Z,9Z)-octadecadienoyl-CoA + AMP + PPi | cytosol | 6.2.1.3 | ACSL4 or ACSBG1 or ACSL3 or ACSBG2 or SLC27A2 or ACSL1 or ACSL6 or ACSL5 or MEIKIN | -
MAR00279 | AMP + nonadecanoyl-CoA + PPi <-> ATP + CoA + nonadecylic acid | cytosol | 6.2.1.3 | ACSL4 or ACSBG1 or ACSL3 or ACSBG2 or SLC27A2 or ACSL1 or ACSL6 or ACSL5 or MEIKIN | -
MAR00283 | AMP + eicosanoyl-CoA + PPi -> ATP + CoA + eicosanoate | cytosol | 6.2.1.3 | ACSL4 or ACSBG1 or ACSL3 or ACSBG2 or SLC27A2 or ACSL1 or ACSL6 or ACSL5 or MEIKIN | - Closed in the default model.
MAR00289 | (13Z)-eicosenoic acid + ATP + CoA <-> (13Z)-eicosenoyl-CoA + AMP + PPi | cytosol | 6.2.1.3 | ACSL4 or ACSBG1 or ACSL3 or ACSBG2 or SLC27A2 or ACSL1 or ACSL6 or ACSL5 or MEIKIN | -
MAR00293 | (11Z)-eicosenoyl-CoA + AMP + PPi <-> ATP + cis-gondoic acid + CoA | cytosol | 6.2.1.3 | ACSL4 or ACSBG1 or ACSL3 or ACSBG2 or SLC27A2 or ACSL1 or ACSL6 or ACSL5 or MEIKIN | -
MAR00297 | 9-eicosenoic acid + ATP + CoA <-> 9-eicosenoyl-CoA + AMP + PPi | cytosol | 6.2.1.3 | ACSL4 or ACSBG1 or ACSL3 or ACSBG2 or SLC27A2 or ACSL1 or ACSL6 or ACSL5 or MEIKIN | -
MAR00301 | (8Z,11Z)-eicosadienoyl-CoA + AMP + PPi -> 8,11-eicosadienoic acid + ATP + CoA | cytosol | 6.2.1.3 | ACSL4 or ACSBG1 or ACSL3 or ACSBG2 or SLC27A2 or ACSL1 or ACSL6 or ACSL5 or MEIKIN | - Closed in the default model.
MAR00305 | (5Z,8Z,11Z)-eicosatrienoyl-CoA + AMP + PPi <-> ATP + CoA + mead acid | cytosol | 6.2.1.3 | ACSL4 or ACSBG1 or ACSL3 or ACSBG2 or SLC27A2 or ACSL1 or ACSL6 or ACSL5 or MEIKIN | -
MAR00309 | AMP + heneicosanoyl-CoA + PPi <-> ATP + CoA + henicosanoic acid | cytosol | 6.2.1.3 | ACSL4 or ACSBG1 or ACSL3 or ACSBG2 or SLC27A2 or ACSL1 or ACSL6 or ACSL5 or MEIKIN | -
MAR00313 | AMP + docosanoyl-CoA + PPi <-> ATP + behenic acid + CoA | cytosol | 6.2.1.3 | ACSL4 or ACSBG1 or ACSL3 or ACSBG2 or SLC27A2 or ACSL1 or ACSL6 or ACSL5 or MEIKIN | -
MAR00319 | (13Z)-docosenoyl-CoA + AMP + PPi <-> ATP + cis-erucic acid + CoA | cytosol | 6.2.1.3 | ACSL4 or ACSBG1 or ACSL3 or ACSBG2 or SLC27A2 or ACSL1 or ACSL6 or ACSL5 or MEIKIN | -
MAR00323 | (11Z)-docosenoyl-CoA + AMP + PPi <-> ATP + cis-cetoleic acid + CoA | cytosol | 6.2.1.3 | ACSL4 or ACSBG1 or ACSL3 or ACSBG2 or SLC27A2 or ACSL1 or ACSL6 or ACSL5 or MEIKIN | -
MAR00327 | AMP + PPi + tricosanoyl-CoA <-> ATP + CoA + tricosanoic acid | cytosol | 6.2.1.3 | ACSL4 or ACSBG1 or ACSL3 or ACSBG2 or SLC27A2 or ACSL1 or ACSL6 or ACSL5 or MEIKIN | -
MAR00331 | AMP + PPi + tetracosanoyl-CoA -> ATP + CoA + lignocerate | cytosol | 6.2.1.3 | ACSL4 or ACSBG1 or ACSL3 or ACSBG2 or SLC27A2 or ACSL1 or ACSL6 or ACSL5 or MEIKIN | - Closed in the default model.
MAR00337 | (15Z)-tetracosenoyl-CoA + AMP + PPi <-> ATP + CoA + nervonic acid | cytosol | 6.2.1.3 | ACSL4 or ACSBG1 or ACSL3 or ACSBG2 or SLC27A2 or ACSL1 or ACSL6 or ACSL5 or MEIKIN | -
MAR00341 | AMP + hexacosanoyl-CoA + PPi <-> ATP + cerotic acid + CoA | cytosol | 6.2.1.3 | ACSL4 or ACSBG1 or ACSL3 or ACSBG2 or SLC27A2 or ACSL1 or ACSL6 or ACSL5 or MEIKIN | -
MAR00345 | AMP + hexacosenoyl-CoA + PPi <-> ATP + CoA + ximenic acid | cytosol | 6.2.1.3 | ACSL4 or ACSBG1 or ACSL3 or ACSBG2 or SLC27A2 or ACSL1 or ACSL6 or ACSL5 or MEIKIN | -
MAR00349 | AMP + linolenoyl-CoA + PPi <-> ATP + CoA + linolenate | cytosol | 6.2.1.3 | ACSL4 or ACSBG1 or ACSL3 or ACSBG2 or SLC27A2 or ACSL1 or ACSL6 or ACSL5 or MEIKIN | -
MAR00353 | (6Z,9Z,12Z,15Z)-octadecatetraenoyl-CoA + AMP + PPi <-> ATP + CoA + stearidonic acid | cytosol | 6.2.1.3 | ACSL4 or ACSBG1 or ACSL3 or ACSBG2 or SLC27A2 or ACSL1 or ACSL6 or ACSL5 or MEIKIN | -
MAR00357 | (8Z,11Z,14Z,17Z)-eicosatetraenoyl-CoA + AMP + PPi <-> ATP + CoA + omega-3-arachidonic acid | cytosol | 6.2.1.3 | ACSL4 or ACSBG1 or ACSL3 or ACSBG2 or SLC27A2 or ACSL1 or ACSL6 or ACSL5 or MEIKIN | -
MAR00361 | (5Z,8Z,11Z,14Z,17Z)-eicosapentaenoyl-CoA + AMP + PPi -> ATP + CoA + EPA | cytosol | 6.2.1.3 | ACSL4 or ACSBG1 or ACSL3 or ACSBG2 or SLC27A2 or ACSL1 or ACSL6 or ACSL5 or MEIKIN | 10479480, 9784915, 10479480, 9784915 Closed in the default model.
MAR00365 | (7Z,10Z,13Z,16Z,19Z)-docosapentaenoyl-CoA + AMP + PPi <-> ATP + CoA + DPA | cytosol | 6.2.1.3 | ACSL4 or ACSBG1 or ACSL3 or ACSBG2 or SLC27A2 or ACSL1 or ACSL6 or ACSL5 or MEIKIN | -
MAR00369 | (9Z,12Z,15Z,18Z,21Z)-TPA + ATP + CoA <-> (9Z,12Z,15Z,18Z,21Z)-tetracosapentaenoyl-CoA + AMP + PPi | cytosol | 6.2.1.3 | ACSL4 or ACSBG1 or ACSL3 or ACSBG2 or SLC27A2 or ACSL1 or ACSL6 or ACSL5 or MEIKIN | -
MAR00373 | (6Z,9Z,12Z,15Z,18Z,21Z)-THA + ATP + CoA -> (6Z,9Z,12Z,15Z,18Z,21Z)-tetracosahexaenoyl-CoA + AMP + PPi | cytosol | 6.2.1.3 | ACSL4 or ACSBG1 or ACSL3 or ACSBG2 or SLC27A2 or ACSL1 or ACSL6 or ACSL5 or MEIKIN | 9784915, 9784915 Closed in the default model.
MAR00377 | (4Z,7Z,10Z,13Z,16Z,19Z)-docosahexaenoyl-CoA + AMP + PPi <-> ATP + CoA + DHA | cytosol | 6.2.1.3 | ACSL4 or ACSBG1 or ACSL3 or ACSBG2 or SLC27A2 or ACSL1 or ACSL6 or ACSL5 or MEIKIN | -
MAR00381 | (11Z,14Z,17Z)-eicosatrienoic acid + ATP + CoA <-> (11Z,14Z,17Z)-eicosatrienoyl-CoA + AMP + PPi | cytosol | 6.2.1.3 | ACSL4 or ACSBG1 or ACSL3 or ACSBG2 or SLC27A2 or ACSL1 or ACSL6 or ACSL5 or MEIKIN | -
MAR00385 | 13,16,19-docosatrienoic acid + ATP + CoA <-> 13,16,19-docosatrienoyl-CoA + AMP + PPi | cytosol | 6.2.1.3 | ACSL4 or ACSBG1 or ACSL3 or ACSBG2 or SLC27A2 or ACSL1 or ACSL6 or ACSL5 or MEIKIN | -
MAR00389 | 10,13,16,19-docosatetraenoic acid + ATP + CoA <-> 10,13,16,19-docosatetraenoyl-CoA + AMP + PPi | cytosol | 6.2.1.3 | ACSL4 or ACSBG1 or ACSL3 or ACSBG2 or SLC27A2 or ACSL1 or ACSL6 or ACSL5 or MEIKIN | -
MAR00393 | 12,15,18,21-tetracosatetraenoic acid + ATP + CoA -> 12,15,18,21-tetracosatetraenoyl-CoA + AMP + PPi | cytosol | 6.2.1.3 | ACSL4 or ACSBG1 or ACSL3 or ACSBG2 or SLC27A2 or ACSL1 or ACSL6 or ACSL5 or MEIKIN | - Closed in the default model.
MAR00397 | AMP + linoleoyl-CoA + PPi -> ATP + CoA + linoleate | cytosol | 6.2.1.3 | ACSL4 or ACSBG1 or ACSL3 or ACSBG2 or SLC27A2 or ACSL1 or ACSL6 or ACSL5 or MEIKIN | 8584017 Closed in the default model.
MAR00401 | AMP + gamma-linolenoyl-CoA + PPi <-> ATP + CoA + gamma-linolenate | cytosol | 6.2.1.3 | ACSL4 or ACSBG1 or ACSL3 or ACSBG2 or SLC27A2 or ACSL1 or ACSL6 or ACSL5 or MEIKIN | 8584017
MAR00405 | AMP + dihomo-gamma-linolenoyl-CoA + PPi <-> ATP + CoA + dihomo-gamma-linolenate | cytosol | 6.2.1.3 | ACSL4 or ACSBG1 or ACSL3 or ACSBG2 or SLC27A2 or ACSL1 or ACSL6 or ACSL5 or MEIKIN | -
MAR00409 | AMP + arachidonyl-CoA + PPi -> arachidonate + ATP + CoA | cytosol | 6.2.1.3 | ACSL4 or ACSBG1 or ACSL3 or ACSBG2 or SLC27A2 or ACSL1 or ACSL6 or ACSL5 or MEIKIN | 8584017, 12525535, 11889465 Closed in the default model.
MAR00413 | (7Z,10Z,13Z,16Z)-docosatetraenoyl-CoA + AMP + PPi <-> adrenic acid + ATP + CoA | cytosol | 6.2.1.3 | ACSL4 or ACSBG1 or ACSL3 or ACSBG2 or SLC27A2 or ACSL1 or ACSL6 or ACSL5 or MEIKIN | -
MAR00417 | (9Z,12Z,15Z,18Z)-TTA + ATP + CoA <-> (9Z,12Z,15Z,18Z)-tetracosatetraenoyl-CoA + AMP + PPi | cytosol | 6.2.1.3 | ACSL4 or ACSBG1 or ACSL3 or ACSBG2 or SLC27A2 or ACSL1 or ACSL6 or ACSL5 or MEIKIN | -
MAR00421 | (6Z,9Z,12Z,15Z,18Z)-TPA + ATP + CoA <-> (6Z,9Z,12Z,15Z,18Z)-tetracosapentaenoyl-CoA + AMP + PPi | cytosol | 6.2.1.3 | ACSL4 or ACSBG1 or ACSL3 or ACSBG2 or SLC27A2 or ACSL1 or ACSL6 or ACSL5 or MEIKIN | 10479480, 9784915, 10479480, 9784915
MAR00425 | (4Z,7Z,10Z,13Z,16Z)-DPA + ATP + CoA -> (4Z,7Z,10Z,13Z,16Z)-docosapentaenoyl-CoA + AMP + PPi | cytosol | 6.2.1.3 | ACSL4 or ACSBG1 or ACSL3 or ACSBG2 or SLC27A2 or ACSL1 or ACSL6 or ACSL5 or MEIKIN | - Closed in the default model.
MAR00429 | (11Z,14Z)-eicosadienoic acid + ATP + CoA <-> (11Z,14Z)-eicosadienoyl-CoA + AMP + PPi | cytosol | 6.2.1.3 | ACSL4 or ACSBG1 or ACSL3 or ACSBG2 or SLC27A2 or ACSL1 or ACSL6 or ACSL5 or MEIKIN | -
MAR00433 | (13Z,16Z)-docosadienoic acid + ATP + CoA <-> (13Z,16Z)-docosadienoyl-CoA + AMP + PPi | cytosol | 6.2.1.3 | ACSL4 or ACSBG1 or ACSL3 or ACSBG2 or SLC27A2 or ACSL1 or ACSL6 or ACSL5 or MEIKIN | -
MAR00437 | 10,13,16-docosatrienoyl-CoA + AMP + PPi <-> 10,13,16-docosatriynoic acid + ATP + CoA | cytosol | 6.2.1.3 | ACSL4 or ACSBG1 or ACSL3 or ACSBG2 or SLC27A2 or ACSL1 or ACSL6 or ACSL5 or MEIKIN | -